Carbohydrate Metabolism in an organism or community that the file does not name
Subsystem of 709_or_mb1_mdr_rdr_dp_mb2_lib_bz_fix (JorgeAEP/JorgeEspejel_MasterThesis), a genome-scale metabolic model of an organism or community that the file does not name. It holds 5 reactions and 4 genes.
The model file names no subsystems; reactions are grouped by the subsystem or pathway that their identifiers have in BiGG, VMH, KEGG or MetaCyc, so a group may be only a fragment of its pathway.

1. Acetolactate decarboxylase (ACLDC), EC 4.1.1.5
   (S)-2-Acetolactate + H+ → R Acetoin + CO2  (cytosol)
   Genes: BFONLB_05001
   Rhea 21580, 21581; KEGG R02948; MetaNetX MNXR95270

2. Acetate CoA ligase AMP-forming (ACOAM)
   Acetate + ATP → Acetyl adenylate + Diphosphate  (cytosol)
   Genes: BFONLB_06797

3. Acetyl adenylate CoA ligase AMP-forming (AACLAM)
   Coenzyme A + Acetyl adenylate ⇌ Acetyl-CoA + AMP  (cytosol)
   Genes: BFONLB_06797

4. N-acetyl-D-mannosamine kinase (AMANK_1)
   N-Acetyl-D-mannosamine + ATP → N-Acetyl-D-mannosamine 6-phosphate + ADP + H+  (cytosol)
   Genes: BFONLB_06291

5. Gluconokinase (GNK_1)
   ATP + D-Gluconate → 6-Phospho-D-gluconate + ADP + H+  (cytosol)
   Genes: BFONLB_02545